n-Phenylalkanoic acid degradation in Escherichia coli K-12
Subsystem of Escherichia_coli_K12_SEED_model (yw595/SEED), a genome-scale metabolic model of Escherichia coli K-12. It holds 8 reactions and 6 genes.

1. Hexanoyl-CoA:acetyl-CoA C-acyltransferase (rxn03248), EC 2.3.1.16
   Acetyl-CoA + Hexanoyl-CoA <-> CoA + 3-Oxooctanoyl-CoA  (cytosol)
   Genes: (peg.2199) or (peg.2315) or (peg.2797) or (peg.3771)

2. Lauroyl-CoA:acetyl-CoA C-acyltransferase (rxn06510), EC 2.3.1.16
   Acetyl-CoA + Lauroyl-CoA <-> CoA + 3-Oxotetradecanoyl-CoA  (cytosol)
   Genes: (peg.2199) or (peg.2315) or (peg.2797) or (peg.3771)

3. Palmitate:CoA ligase (AMP-forming) (rxn00947), EC 6.2.1.3
   ATP + CoA + H+ + Palmitate -> PPi + AMP + Palmitoyl-CoA  (cytosol)
   Genes: (peg.1685) or (peg.1788)

4. myristoyl-CoA:acetylCoA C-myristoyltransferase (rxn02804), EC 2.3.1.16
   Acetyl-CoA + Myristoyl-CoA <-> CoA + 3-Oxopalmitoyl-CoA  (cytosol)
   Genes: (peg.2199) or (peg.2315) or (peg.2797) or (peg.3771)

5. Acetyl-CoA:acetyl-CoA C-acetyltransferase (rxn00874), EC 2.3.1.9
   Acetyl-CoA + Butyryl-CoA <-> CoA + 3-Oxohexanoyl-CoA  (cytosol)
   Genes: (peg.2199) or (peg.2315) or (peg.2797) or (peg.3771)

6. Decanoyl-CoA:acetyl-CoA C-acyltransferase (rxn03243), EC 2.3.1.16
   Acetyl-CoA + Decanoyl-CoA <-> CoA + 3-Oxododecanoyl-CoA  (cytosol)
   Genes: (peg.2199) or (peg.2315) or (peg.2797) or (peg.3771)

7. Acetyl-CoA:acetyl-CoA C-acetyltransferase (rxn00178), EC 2.3.1.9
   2 Acetyl-CoA <-> CoA + Acetoacetyl-CoA  (cytosol)
   Genes: (peg.2199) or (peg.2315) or (peg.2797) or (peg.3771)

8. Octanoyl-CoA:acetyl-CoA C-acyltransferase (rxn02680), EC 2.3.1.16
   Acetyl-CoA + Octanoyl-CoA <-> CoA + 3-Oxodecanoyl-CoA  (cytosol)
   Genes: (peg.2199) or (peg.2315) or (peg.2797) or (peg.3771)